Faecimonas_gallistercoris_corn_gapFilled_adapted (ParkinsonLab/Chicken_microbiome): putrescine degradation V
Organism: an organism or community that the file does not name
3 reactions and 1 gene.

reaction | equation | compartment | EC | gene rule | PMID
rxn00653_c0: 3-aminopropanal:NAD+ oxidoreductase | 2 H+ + NADH + beta-Alanine <-> H2O + NAD + 3-Aminopropanal | cytosol | 1.2.1.5 | k141_318_11083_9659 | -
rxn01851_c0: 4-aminobutanal:NAD+ 1-oxidoreductase | H2O + NAD + 4-Aminobutanal -> 2 H+ + NADH + GABA | cytosol | 1.2.1.19, 1.5.1.35 | k141_318_11083_9659 | -
rxn13788_c0: 1-pyrroline dehydrogenase | 2 H2O + NAD + 1-Pyrroline -> 2 H+ + NADH + GABA | cytosol | 1.2.1.19, 1.5.1.35 | k141_318_11083_9659 | -